Histidine metabolism in Blautia producta DSM 2950
Subsystem of AGORA2 Blautia producta DSM 2950, a genome-scale metabolic model of Blautia producta DSM 2950, version 2.01. It holds 14 reactions and 23 genes.

1. ATP phosphoribosyltransferase, EC 2.4.2.17
   ATP + 5-Phospho-alpha-D-ribose 1-diphosphate => Diphosphate + 1-(5-Phosphoribosyl)-ATP  (cytosol)
   Genes: g.29565.CDS.4218 or (unknown gene and g.29565.CDS.4315)

2. phosphoribosyl-ATP pyrophosphatase, EC 3.6.1.31
   H2O + 1-(5-Phosphoribosyl)-ATP => H+ + Diphosphate + 1-(5-Phosphoribosyl)-AMP  (cytosol)
   Genes: (g.29565.CDS.4186 or g.29565.CDS.4792) and (g.29565.CDS.4186 or g.29565.CDS.4792)

3. phosphoribosyl-AMP cyclohydrolase, EC 3.5.4.19
   H2O + 1-(5-Phosphoribosyl)-AMP => 1-(5-Phosphoribosyl)-5-[(5-phosphoribosylamino)methylideneamino]imidazole-4-carboxamide  (cytosol)
   Genes: (g.29565.CDS.4186 or g.29565.CDS.4792) and (g.29565.CDS.4186 or g.29565.CDS.4792)

4. 1-(5-phosphoribosyl)-5-[(5-phosphoribosylamino)methylideneamino)imidazole-4-carboxamide isomerase, EC 5.3.1.16
   1-(5-Phosphoribosyl)-5-[(5-phosphoribosylamino)methylideneamino]imidazole-4-carboxamide <=> 5-[(5-phospho-1-deoxyribulos-1-ylamino)methylideneamino]-1-(5-phosphoribosyl)imidazole-4-carboxamide  (cytosol)
   Genes: g.29565.CDS.4478

5. Imidazole-glycerol-3-phosphate synthase, EC 2.4.2.-
   L-glutamine + 5-[(5-phospho-1-deoxyribulos-1-ylamino)methylideneamino]-1-(5-phosphoribosyl)imidazole-4-carboxamide => 5-Amino-1-(5-Phospho-D-ribosyl)imidazole-4-carboxamide + D-erythro-1-(Imidazol-4-yl)glycerol 3-phosphate + L-glutamate + H+  (cytosol)
   Genes: g.29565.CDS.4091 and g.29565.CDS.4635

6. imidazoleglycerol-phosphate dehydratase, EC 4.2.1.19
   D-erythro-1-(Imidazol-4-yl)glycerol 3-phosphate => H2O + 3-(Imidazol-4-yl)-2-oxopropyl phosphate  (cytosol)
   Genes: g.29565.CDS.4994

7. Histidinol-phosphate aminotransferase (EC 2.6.1.9)
   2-Oxoglutarate + L-Histidinol phosphate <=> L-glutamate + 3-(Imidazol-4-yl)-2-oxopropyl phosphate  (cytosol)
   Genes: g.29565.CDS.4822 and unknown gene

8. histidinol-phosphatase, EC 3.1.3.15
   H2O + L-Histidinol phosphate => L-Histidinol + phosphate  (cytosol)
   Genes: g.29565.CDS.4078

9. L-histidinol:NAD+ oxidoreductase
   L-Histidinol + NAD+ <=> H+ + L-Histidinal + NADH  (cytosol)
   Genes: g.29565.CDS.3063 or g.29565.CDS.4300

10. L-histidinal:NAD+ oxidoreductase
   H2O + L-Histidinal + NAD+ => 2 H+ + L-histidine + NADH  (cytosol)
   Genes: g.29565.CDS.3063 or g.29565.CDS.4300

11. Histidase, EC 4.3.1.3
   L-histidine => Ammonium + Urocanate  (cytosol)
   Genes: g.29565.CDS.5603 or g.29565.CDS.2147 or g.29565.CDS.841 or g.29565.CDS.744 or g.29565.CDS.2939 or g.29565.CDS.945

12. Urocanase, EC 4.2.1.49
   H2O + Urocanate => 4-Imidazolone-5-propanoate  (cytosol)
   Genes: g.29565.CDS.122 or g.29565.CDS.2524 or g.29565.CDS.1079

13. Imidazolonepropionase, EC 3.5.2.7
   4-Imidazolone-5-propanoate + H2O => N-Formimidoyl-L-glutamate + H+  (cytosol)
   Genes: g.29565.CDS.1264

14. Imidazole Acetaldeyde Dehydrogenase, EC 1.2.1.3
   H2O + imidazole-4-acetaldehyde + NAD+ => 2 H+ + imidazol-4-ylacetate + NADH  (cytosol)
   Genes: g.29565.CDS.1960

Genes: g.29565.CDS.4218, g.29565.CDS.4315, g.29565.CDS.5603, g.29565.CDS.2147, g.29565.CDS.841, g.29565.CDS.744, g.29565.CDS.2939, g.29565.CDS.945, g.29565.CDS.3063, g.29565.CDS.4300, g.29565.CDS.4078, g.29565.CDS.4822, g.29565.CDS.4091, g.29565.CDS.4635, g.29565.CDS.4994, g.29565.CDS.1960, g.29565.CDS.1264, g.29565.CDS.4186, g.29565.CDS.4792, g.29565.CDS.4478, g.29565.CDS.122, g.29565.CDS.2524, g.29565.CDS.1079